One subsystem of AGORA2 Arcobacter butzleri RM4018, a genome-scale metabolic model of Arcobacter butzleri RM4018, version 2.01: 127 reactions and 16 genes.

- S-Adenosyl-L-homocysteine + H2O → Adenine + S-Ribosyl-L-homocysteine in the cytosol. S-adenosylhomocysteine nucleosidase (EC 3.2.2.9), no gene assigned.
- 14-methyl-hexa-decanoyl-ACP + CoA ⇌ acyl carrier protein + fa12coa,Anteiso-C17:0 CoA Anteisoheptadecanoyl-CoA in the cytosol. 14-methyl-hexa-decanoyl-ACP[acyl-carrier-protein] transferase (EC 2.3.1.180), encoded by g.1095.peg.955.
- 2-methylbutanoyl-CoA(4-) + acyl carrier protein ⇌ 2-methylbutanoyl-ACP,2-methylbutyryl-ACP + CoA in the cytosol. 2-methylbutanoyl-CoA[acyl-carrier-protein] transferase (EC 2.3.1.180), encoded by g.1095.peg.955.
- 12-methyl-tetra-decanoyl-ACP + CoA ⇌ acyl carrier protein + fa4coa,Anteiso-C15:0 CoA Anteisopentadecanoyl-CoA in the cytosol. 12-methyl-tetra-decanoyl-ACP[acyl-carrier-protein] transferase (EC 2.3.1.180), encoded by g.1095.peg.955.
- acyl carrier protein + isobutyryl-CoA(4-) ⇌ 2-methylpropionyl-ACP,isobutyryl-ACP + CoA in the cytosol. 2-methylpropionyl-CoA[acyl-carrier-protein] transferase (EC 2.3.1.180), encoded by g.1095.peg.955.
- 14-methyl-pentadecanoyl-ACP + CoA ⇌ acyl carrier protein + fa6coa,Iso-C16:0 CoA Isohexadecanoyl-CoA in the cytosol. 14-methyl-pentadecanoyl-ACP[acyl-carrier-protein] transferase (EC 2.3.1.180), encoded by g.1095.peg.955.
- 15-methyl-hexa-decanoyl-ACP + CoA ⇌ acyl carrier protein + fa11coa, Iso-C17:0 CoA Isoheptadecanoyl-CoA in the cytosol. 15-methyl-hexa-decanoyl-ACP[acyl-carrier-protein] transferase (EC 2.3.1.180), encoded by g.1095.peg.955.
- 13-methyl-tetra-decanoyl-ACP + CoA ⇌ acyl carrier protein + fa3coa,Iso-C15:0 CoA Isopentadecanoyl-CoA in the cytosol. 13-methyl-tetra-decanoyl-ACP[acyl-carrier-protein] transferase (EC 2.3.1.180), encoded by g.1095.peg.955.
- 12-methyl-tridecanoyl-ACP + CoA ⇌ acyl carrier protein + fa1coa,Iso-C14:0 CoA Isotetradecanoyl-CoA in the cytosol. 12-methyl-tridecanoyl-ACP[acyl-carrier-protein] transferase (EC 2.3.1.180), encoded by g.1095.peg.955.
- acyl carrier protein + Isovaleryl-CoA ⇌ 3-methylbutanoyl-ACP,isovaleryl-ACP + CoA in the cytosol. 3-methylbutanoyl-CoA[acyl-carrier-protein] transferase (EC 2.3.1.180), encoded by g.1095.peg.955.
- CoA + Palmitoyl-ACP (n-C16:0ACP) ⇌ acyl carrier protein + Palmitoyl-CoA (n-C16:0CoA) in the cytosol. hexadecanoyl-ACP[acyl-carrier-protein] transferase (EC 2.3.1.180), encoded by g.1095.peg.955.
- CoA + Octadecanoyl-ACP (n-C18:0ACP) ⇌ acyl carrier protein + Stearoyl-CoA (n-C18:0CoA) in the cytosol. stearyl-ACP[acyl-carrier-protein] transferase (EC 2.3.1.180), encoded by g.1095.peg.955.
- CoA + Myristoyl-ACP (n-C14:0ACP) ⇌ acyl carrier protein + Tetradecanoyl-CoA (n-C14:0CoA) in the cytosol. tetradecanoyl-ACP[acyl-carrier-protein] transferase (EC 2.3.1.180), encoded by g.1095.peg.955.
- 1-tetradecanoyl-sn-glycerol 3-phosphate + Tetradecanoyl-CoA (n-C14:0CoA) → CoA + 1,2-ditetradecanoyl-sn-glycerol 3-phosphate in the cytosol. myristoyl-1-acylglycerol-3-phosphate O-acyltransferase (EC 2.3.1.51), encoded by g.1095.peg.413 or g.1095.peg.1346.
- CTP + H+ + 1,2-ditetradecanoyl-sn-glycerol 3-phosphate → CDP-1,2-ditetradecanoylglycerol + Diphosphate in the cytosol. CDP-diacylglycerol synthetase (n-C14:0) (EC 2.7.7.41), encoded by g.1095.peg.290 or g.1095.peg.155.
- CDP-1,2-ditetradecanoylglycerol + Glycerol 3-phosphate → CMP + H+ + Phosphatidylglycerophosphate (ditetradecanoyl, n-C14:0) in the cytosol. Phosphatidylglycerol synthase (n-C14:0) (EC 2.7.8.5), encoded by g.1095.peg.598 or g.1095.peg.2012.
- H2O + Phosphatidylglycerophosphate (ditetradecanoyl, n-C14:0) → Phosphatidylglycerol (ditetradecanoyl, n-C14:0) + phosphate in the cytosol. phosphatidylglycerol phosphate phosphatase (n-C14:0) (EC 3.1.3.27), encoded by g.1095.peg.603.
- CDP-1,2-ditetradecanoylglycerol + L-serine → CMP + H+ + phosphatidylserine (ditetradecanoyl, n-C14:0) in the cytosol. Phosphatidylserine syntase (n-C14:0) (EC 2.7.8.8), encoded by g.1095.peg.301.
- H+ + phosphatidylserine (ditetradecanoyl, n-C14:0) → CO2 + phosphatidylethanolamine (ditetradecanoyl, n-C14:0) in the cytosol. Phosphatidylserine decarboxylase (n-C14:0) (EC 4.1.1.65), encoded by g.1095.peg.1612.
- 1-octadecanoyl-sn-glycerol 3-phosphate + Stearoyl-CoA (n-C18:0CoA) → CoA + 1,2-dioctadecanoyl-sn-glycerol 3-phosphate in the cytosol. stearoyl-1-acylglycerol-3-phosphate O-acyltransferase (EC 2.3.1.51), encoded by g.1095.peg.413 or g.1095.peg.1346.
- CTP + H+ + 1,2-dioctadecanoyl-sn-glycerol 3-phosphate → CDP-1,2-dioctadecanoylglycerol + Diphosphate in the cytosol. CDP-diacylglycerol synthetase (n-C18:0) (EC 2.7.7.41), encoded by g.1095.peg.155 or g.1095.peg.290.
- CDP-1,2-dioctadecanoylglycerol + Glycerol 3-phosphate → CMP + H+ + Phosphatidylglycerophosphate (dioctadecanoyl, n-C18:0) in the cytosol. Phosphatidylglycerol synthase (n-C18:0) (EC 2.7.8.5), encoded by g.1095.peg.598 or g.1095.peg.2012.
- H2O + Phosphatidylglycerophosphate (dioctadecanoyl, n-C18:0) → Phosphatidylglycerol (dioctadecanoyl, n-C18:0) + phosphate in the cytosol. phosphatidylglycerol phosphate phosphatase (n-C18:0) (EC 3.1.3.27), encoded by g.1095.peg.603.
- 2 Phosphatidylglycerol (dioctadecanoyl, n-C18:0) ⇌ cardiolipin (tetraoctadecanoyl, n-C18:0) + Glycerol in the cytosol. stearoyl-cardiolipin synthase (EC 2.7.8.-), no gene assigned.
- 2 Phosphatidylglycerol (14-methyl-hexadecanoyl, anteiso-C17) ⇌ cardiolipin (14-methyl-hexadecanoyl, anteiso-C17) + Glycerol in the cytosol. anteisoheptadecanoyl-cardiolipin synthase (EC 2.7.8.-), no gene assigned.
- 2 Phosphatidylglycerol (15-methyl-hexadecanoyl, iso-C17) ⇌ cardiolipin (15-methyl-hexadecanoyl, iso-C17) + Glycerol in the cytosol. isoheptadecanoyl-cardiolipin synthase (EC 2.7.8.-), no gene assigned.
- CDP-1,2-dioctadecanoylglycerol + L-serine → CMP + H+ + phosphatidylserine (dioctadecanoyl, n-C18:0) in the cytosol. Phosphatidylserine syntase (n-C18:0) (EC 2.7.8.8), encoded by g.1095.peg.301.
- H+ + phosphatidylserine (dioctadecanoyl, n-C18:0) → CO2 + phosphatidylethanolamine (dioctadecanoyl, n-C18:0) in the cytosol. Phosphatidylserine decarboxylase (n-C18:0) (EC 4.1.1.65), encoded by g.1095.peg.1612.
- 1-hexadecanoyl-sn-glycerol 3-phosphate + Palmitoyl-CoA (n-C16:0CoA) → CoA + 1,2-dihexadecanoyl-sn-glycerol 3-phosphate in the cytosol. palmitoyl-1-acylglycerol-3-phosphate O-acyltransferase (EC 2.3.1.51), encoded by g.1095.peg.413 or g.1095.peg.1346.
- CTP + H+ + 1,2-dihexadecanoyl-sn-glycerol 3-phosphate → CDP-1,2-dihexadecanoylglycerol + Diphosphate in the cytosol. CDP-diacylglycerol synthetase (n-C16:0) (EC 2.7.7.41), encoded by g.1095.peg.290 or g.1095.peg.155.
- CDP-1,2-dihexadecanoylglycerol + Glycerol 3-phosphate → CMP + H+ + Phosphatidylglycerophosphate (dihexadecanoyl, n-C16:0) in the cytosol. Phosphatidylglycerol synthase (n-C16:0) (EC 2.7.8.5), encoded by g.1095.peg.2012 or g.1095.peg.598.
- H2O + Phosphatidylglycerophosphate (dihexadecanoyl, n-C16:0) → Phosphatidylglycerol (dihexadecanoyl, n-C16:0) + phosphate in the cytosol. phosphatidylglycerol phosphate phosphatase (n-C16:0) (EC 3.1.3.27), encoded by g.1095.peg.603.
- CDP-1,2-dihexadecanoylglycerol + L-serine → CMP + H+ + phosphatidylserine (dihexadecanoyl, n-C16:0) in the cytosol. Phosphatidylserine syntase (n-C16:0) (EC 2.7.8.8), encoded by g.1095.peg.301.
- H+ + phosphatidylserine (dihexadecanoyl, n-C16:0) → CO2 + phosphatidylethanolamine (dihexadecanoyl, n-C16:0) in the cytosol. Phosphatidylserine decarboxylase (n-C16:0) (EC 4.1.1.65), encoded by g.1095.peg.1612.
- 1-isotetradecanoyl-sn-glycerol 3-phosphate (12-methyl-tridecanoyl, iso-C14) + fa1coa,Iso-C14:0 CoA Isotetradecanoyl-CoA → CoA + H+ + 1,2-diisotetradecanoyl-sn-glycerol 3-phosphate (12-methyl-tridecanoyl, iso-C14) in the cytosol. isotetradecanoyl-1-acylglycerol-3-phosphate O-acyltransferase (EC 2.3.1.51), encoded by g.1095.peg.1346 or g.1095.peg.413.
- CTP + H+ + 1,2-diisotetradecanoyl-sn-glycerol 3-phosphate (12-methyl-tridecanoyl, iso-C14) → CDP-1,2-diisotetradecanoylglycerol (12-methyl-tridecanoyl, iso-C14) + Diphosphate in the cytosol. isotetradecanoyl-phosphatidate cytidylyltransferase (EC 2.7.7.41), encoded by g.1095.peg.290 or g.1095.peg.155.
- CDP-1,2-diisotetradecanoylglycerol (12-methyl-tridecanoyl, iso-C14) + Glycerol 3-phosphate → CMP + H+ + Phosphatidylglycerophosphate (12-methyltridecanoyl, iso-C14) in the cytosol. isotetradecanoyl-CDPdiacylglycerolsn-glycerol-3-phosphate 3-phosphatidyltransferase (EC 2.7.8.5), encoded by g.1095.peg.2012 or g.1095.peg.598.
- H2O + Phosphatidylglycerophosphate (12-methyltridecanoyl, iso-C14) → Phosphatidylglycerol (12-methyltridecanoyl, iso-C14) + phosphate in the cytosol. isotetradecanoyl-Phosphatidylglycerophosphate phosphohydrolase (EC 3.1.3.27), encoded by g.1095.peg.603.
- CDP-1,2-diisotetradecanoylglycerol (12-methyl-tridecanoyl, iso-C14) + L-serine → CMP + H+ + Phosphatidylserine (12-methyl-tridecanoyl, iso-C14) in the cytosol. isotetradecanoyl-CDPdiacylglycerol-serine O-phosphatidyltransferase (EC 2.7.8.8), encoded by g.1095.peg.301.
- H+ + Phosphatidylserine (12-methyl-tridecanoyl, iso-C14) → CO2 + Phosphatidylethanolamine (12-methyl-tridecanoyl, iso-C14) in the cytosol. isotetradecanoyl-phosphatidylserine decarboxylase (EC 4.1.1.65), encoded by g.1095.peg.1612.
- Glycerol 3-phosphate + H+ + fa1coa,Iso-C14:0 CoA Isotetradecanoyl-CoA → 1-isotetradecanoyl-sn-glycerol 3-phosphate (12-methyl-tridecanoyl, iso-C14) + CoA in the cytosol. isotetradecanoyl-glycerol-3-phosphate O-acyltransferase (EC 2.3.1.15), encoded by g.1095.peg.1433 and g.1095.peg.1813.
- 1-isopentadecanoyl-sn-glycerol 3-phosphate (13-methyl-tetradecanoyl, iso-C15) + fa3coa,Iso-C15:0 CoA Isopentadecanoyl-CoA → CoA + H+ + 1,2-diisopentadecanoyl-sn-glycerol 3-phosphate (13-methyl-tetradecanoyl, iso-C15) in the cytosol. isopentadecanoyl-1-acylglycerol-3-phosphate O-acyltransferase (EC 2.3.1.51), encoded by g.1095.peg.413 or g.1095.peg.1346.
- CTP + H+ + 1,2-diisopentadecanoyl-sn-glycerol 3-phosphate (13-methyl-tetradecanoyl, iso-C15) → CDP-1,2-diisopentadecanoylglycerol (13-methyl-tetradecanoyl, iso-C15) + Diphosphate in the cytosol. isopentadecanoyl-phosphatidate cytidylyltransferase (EC 2.7.7.41), encoded by g.1095.peg.155 or g.1095.peg.290.
- CDP-1,2-diisopentadecanoylglycerol (13-methyl-tetradecanoyl, iso-C15) + Glycerol 3-phosphate → CMP + H+ + Phosphatidylglycerophosphate (13-methyltetradecanoyl, iso-C15) in the cytosol. isopentadecanoyl-CDPdiacylglycerolsn-glycerol-3-phosphate 3-phosphatidyltransferase (EC 2.7.8.5), encoded by g.1095.peg.2012 or g.1095.peg.598.
- H2O + Phosphatidylglycerophosphate (13-methyltetradecanoyl, iso-C15) → Phosphatidylglycerol (13-methyltetradecanoyl, iso-C15) + phosphate in the cytosol. isopentadecanoyl-Phosphatidylglycerophosphate phosphohydrolase (EC 3.1.3.27), encoded by g.1095.peg.603.
- CDP-1,2-diisopentadecanoylglycerol (13-methyl-tetradecanoyl, iso-C15) + L-serine → CMP + H+ + Phosphatidylserine (13-methyl-tetradecanoyl, iso-C15) in the cytosol. isopentadecanoyl-CDPdiacylglycerol-serine O-phosphatidyltransferase (EC 2.7.8.8), encoded by g.1095.peg.301.
- H+ + Phosphatidylserine (13-methyl-tetradecanoyl, iso-C15) → CO2 + Phosphatidylethanolamine (13-methyl-tetradecanoyl, iso-C15) in the cytosol. isopentadecanoyl-phosphatidylserine decarboxylase (EC 4.1.1.65), encoded by g.1095.peg.1612.
- Glycerol 3-phosphate + H+ + fa3coa,Iso-C15:0 CoA Isopentadecanoyl-CoA → 1-isopentadecanoyl-sn-glycerol 3-phosphate (13-methyl-tetradecanoyl, iso-C15) + CoA in the cytosol. isopentadecanoyl-glycerol-3-phosphate O-acyltransferase (EC 2.3.1.15), encoded by g.1095.peg.1433 and g.1095.peg.1813.
- 1-isoheptadecanoyl-sn-glycerol 3-phosphate (15-methyl-hexadecanoyl, iso-C17) + fa11coa, Iso-C17:0 CoA Isoheptadecanoyl-CoA → CoA + 1,2-diisoheptadecanoyl-sn-glycerol 3-phosphate (15-methyl-hexadecanoyl, iso-C17) in the cytosol. isoheptadecanoyl-1-acylglycerol-3-phosphate O-acyltransferase (EC 2.3.1.51), encoded by g.1095.peg.1346 or g.1095.peg.413.
- CTP + H+ + 1,2-diisoheptadecanoyl-sn-glycerol 3-phosphate (15-methyl-hexadecanoyl, iso-C17) → CDP-1,2-diisoheptadecanoylglycerol (15-methyl-hexadecanoyl, iso-C17) + Diphosphate in the cytosol. isoheptadecanoyl-phosphatidate cytidylyltransferase (EC 2.7.7.41), encoded by g.1095.peg.155 or g.1095.peg.290.
- CDP-1,2-diisoheptadecanoylglycerol (15-methyl-hexadecanoyl, iso-C17) + Glycerol 3-phosphate → CMP + H+ + Phosphatidylglycerophosphate (15-methyl-hexadecanoyl, iso-C17) in the cytosol. isoheptadecanoyl-CDPdiacylglycerolsn-glycerol-3-phosphate 3-phosphatidyltransferase (EC 2.7.8.5), encoded by g.1095.peg.2012 or g.1095.peg.598.
- H2O + Phosphatidylglycerophosphate (15-methyl-hexadecanoyl, iso-C17) → Phosphatidylglycerol (15-methyl-hexadecanoyl, iso-C17) + phosphate in the cytosol. isoheptadecanoyl-Phosphatidylglycerophosphate phosphohydrolase (EC 3.1.3.27), encoded by g.1095.peg.603.
- CDP-1,2-diisoheptadecanoylglycerol (15-methyl-hexadecanoyl, iso-C17) + L-serine → CMP + H+ + Phosphatidylserine (15-methyl-hexadecanoyl, iso-C17) in the cytosol. isoheptadecanoyl-CDPdiacylglycerol-serine O-phosphatidyltransferase (EC 2.7.8.8), encoded by g.1095.peg.301.
- H+ + Phosphatidylserine (15-methyl-hexadecanoyl, iso-C17) → CO2 + Phosphatidylethanolamine (15-methyl-hexadecanoyl, iso-C17) in the cytosol. isoheptadecanoyl-phosphatidylserine decarboxylase (EC 4.1.1.65), encoded by g.1095.peg.1612.
- Glycerol 3-phosphate + fa11coa, Iso-C17:0 CoA Isoheptadecanoyl-CoA → 1-isoheptadecanoyl-sn-glycerol 3-phosphate (15-methyl-hexadecanoyl, iso-C17) + CoA in the cytosol. isoheptadecanoyl-glycerol-3-phosphate O-acyltransferase (EC 2.3.1.15), encoded by g.1095.peg.1813 and g.1095.peg.1433.
- 1-isohexadecanoyl-sn-glycerol 3-phosphate (14-methyl-pentadecanoyl, iso-C16) + fa6coa,Iso-C16:0 CoA Isohexadecanoyl-CoA → CoA + H+ + 1,2-diisohexadecanoyl-sn-glycerol 3-phosphate (14-methyl-pentadecanoyl, iso-C16) in the cytosol. isohexadecanoyl-1-acylglycerol-3-phosphate O-acyltransferase (EC 2.3.1.51), encoded by g.1095.peg.1346 or g.1095.peg.413.
- CTP + H+ + 1,2-diisohexadecanoyl-sn-glycerol 3-phosphate (14-methyl-pentadecanoyl, iso-C16) → CDP-1,2-diisohexadecanoylglycerol (14-methyl-pentadecanoyl, iso-C16) + Diphosphate in the cytosol. isohexadecanoyl-phosphatidate cytidylyltransferase (EC 2.7.7.41), encoded by g.1095.peg.155 or g.1095.peg.290.
- CDP-1,2-diisohexadecanoylglycerol (14-methyl-pentadecanoyl, iso-C16) + Glycerol 3-phosphate → CMP + H+ + Phosphatidylglycerophosphate (14-methylpentadecanoyl, iso-C16) in the cytosol. isohexadecanoyl-CDPdiacylglycerolsn-glycerol-3-phosphate 3-phosphatidyltransferase (EC 2.7.8.5), encoded by g.1095.peg.2012 or g.1095.peg.598.
- H2O + Phosphatidylglycerophosphate (14-methylpentadecanoyl, iso-C16) → Phosphatidylglycerol (14-methylpentadecanoyl, iso-C16) + phosphate in the cytosol. isohexadecanoyl-Phosphatidylglycerophosphate phosphohydrolase (EC 3.1.3.27), encoded by g.1095.peg.603.
- CDP-1,2-diisohexadecanoylglycerol (14-methyl-pentadecanoyl, iso-C16) + L-serine → CMP + H+ + Phosphatidylserine (14-methyl-pentadecanoyl, iso-C16) in the cytosol. isohexadecanoyl-CDPdiacylglycerol-serine O-phosphatidyltransferase (EC 2.7.8.8), encoded by g.1095.peg.301.
- H+ + Phosphatidylserine (14-methyl-pentadecanoyl, iso-C16) → CO2 + Phosphatidylethanolamine (14-methyl-pentadecanoyl, iso-C16) in the cytosol. isohexadecanoyl-phosphatidylserine decarboxylase (EC 4.1.1.65), encoded by g.1095.peg.1612.
- Glycerol 3-phosphate + H+ + fa6coa,Iso-C16:0 CoA Isohexadecanoyl-CoA → 1-isohexadecanoyl-sn-glycerol 3-phosphate (14-methyl-pentadecanoyl, iso-C16) + CoA in the cytosol. isohexadecanoyl-glycerol-3-phosphate O-acyltransferase (EC 2.3.1.15), encoded by g.1095.peg.1813 and g.1095.peg.1433.
- 1-anteisopentadecanoyl-sn-glycerol 3-phosphate (12-methyl-tetradecanoyl, anteiso-C15) + fa4coa,Anteiso-C15:0 CoA Anteisopentadecanoyl-CoA → CoA + H+ + 1,2-dianteisopentadecanoyl-sn-glycerol 3-phosphate (12-methyl-tetradecanoyl, anteiso-C15) in the cytosol. anteisopentadecanoyl-1-acylglycerol-3-phosphate O-acyltransferase (EC 2.3.1.51), encoded by g.1095.peg.413 or g.1095.peg.1346.
- CTP + H+ + 1,2-dianteisopentadecanoyl-sn-glycerol 3-phosphate (12-methyl-tetradecanoyl, anteiso-C15) → CDP-1,2-dianteisopentadecanoylglycerol (12-methyl-tetradecanoyl, anteiso-C15) + Diphosphate in the cytosol. anteisopentadecanoyl-phosphatidate cytidylyltransferase (EC 2.7.7.41), encoded by g.1095.peg.155 or g.1095.peg.290.
- CDP-1,2-dianteisopentadecanoylglycerol (12-methyl-tetradecanoyl, anteiso-C15) + Glycerol 3-phosphate → CMP + H+ + Phosphatidylglycerophosphate (12-methyl-tetradecanoyl, anteiso-C15) in the cytosol. anteisopentadecanoyl-CDPdiacylglycerolsn-glycerol-3-phosphate 3-phosphatidyltransferase (EC 2.7.8.5), encoded by g.1095.peg.598 or g.1095.peg.2012.
- H2O + Phosphatidylglycerophosphate (12-methyl-tetradecanoyl, anteiso-C15) → Phosphatidylglycerol (12-methyl-tetradecanoyl, anteiso-C15) + phosphate in the cytosol. anteisopentadecanoyl-Phosphatidylglycerophosphate phosphohydrolase (EC 3.1.3.27), encoded by g.1095.peg.603.
- CDP-1,2-dianteisopentadecanoylglycerol (12-methyl-tetradecanoyl, anteiso-C15) + L-serine → CMP + H+ + Phosphatidylserine (12-methyl-tetradecanoyl, anteiso-C15) in the cytosol. anteisopentadecanoyl-CDPdiacylglycerol-serine O-phosphatidyltransferase (EC 2.7.8.8), encoded by g.1095.peg.301.
- H+ + Phosphatidylserine (12-methyl-tetradecanoyl, anteiso-C15) → CO2 + Phosphatidylethanolamine (12-methyl-tetradecanoyl, anteiso-C15) in the cytosol. anteisopentadecanoyl-phosphatidylserine decarboxylase (EC 4.1.1.65), encoded by g.1095.peg.1612.
- fa4coa,Anteiso-C15:0 CoA Anteisopentadecanoyl-CoA + Glycerol 3-phosphate + H+ → 1-anteisopentadecanoyl-sn-glycerol 3-phosphate (12-methyl-tetradecanoyl, anteiso-C15) + CoA in the cytosol. anteisopentadecanoyl-glycerol-3-phosphate O-acyltransferase (EC 2.3.1.15), encoded by g.1095.peg.1433 and g.1095.peg.1813.
- 1-anteisoheptadecanoyl-sn-glycerol 3-phosphate (14-methyl-hexadecanoyl, anteiso-C17) + fa12coa,Anteiso-C17:0 CoA Anteisoheptadecanoyl-CoA → CoA + 1,2-dianteisoheptadecanoyl-sn-glycerol 3-phosphate (14-methyl-hexadecanoyl, anteiso-C17) in the cytosol. anteisoheptadecanoyl-1-acylglycerol-3-phosphate O-acyltransferase (EC 2.3.1.51), encoded by g.1095.peg.1346 or g.1095.peg.413.
- CTP + H+ + 1,2-dianteisoheptadecanoyl-sn-glycerol 3-phosphate (14-methyl-hexadecanoyl, anteiso-C17) → CDP-1,2-dianteisoheptadecanoylglycerol (14-methyl-hexadecanoyl, anteiso-C17) + Diphosphate in the cytosol. anteisoheptadecanoyl-phosphatidate cytidylyltransferase (EC 2.7.7.41), encoded by g.1095.peg.155 or g.1095.peg.290.
- CDP-1,2-dianteisoheptadecanoylglycerol (14-methyl-hexadecanoyl, anteiso-C17) + Glycerol 3-phosphate → CMP + H+ + Phosphatidylglycerophosphate (14-methyl-hexadecanoyl, anteiso-C17) in the cytosol. anteisoheptadecanoyl-CDPdiacylglycerolsn-glycerol-3-phosphate 3-phosphatidyltransferase (EC 2.7.8.5), encoded by g.1095.peg.2012 or g.1095.peg.598.
- H2O + Phosphatidylglycerophosphate (14-methyl-hexadecanoyl, anteiso-C17) → Phosphatidylglycerol (14-methyl-hexadecanoyl, anteiso-C17) + phosphate in the cytosol. anteisoheptadecanoyl-Phosphatidylglycerophosphate phosphohydrolase (EC 3.1.3.27), encoded by g.1095.peg.603.
- CDP-1,2-dianteisoheptadecanoylglycerol (14-methyl-hexadecanoyl, anteiso-C17) + L-serine → CMP + H+ + Phosphatidylserine (14-methyl-hexadecanoyl, anteiso-C17) in the cytosol. anteisoheptadecanoyl-CDPdiacylglycerol-serine O-phosphatidyltransferase (EC 2.7.8.8), encoded by g.1095.peg.301.
- H+ + Phosphatidylserine (14-methyl-hexadecanoyl, anteiso-C17) → CO2 + Phosphatidylethanolamine (14-methyl-hexadecanoyl, anteiso-C17) in the cytosol. anteisoheptadecanoyl-phosphatidylserine decarboxylase (EC 4.1.1.65), encoded by g.1095.peg.1612.
- fa12coa,Anteiso-C17:0 CoA Anteisoheptadecanoyl-CoA + Glycerol 3-phosphate → 1-anteisoheptadecanoyl-sn-glycerol 3-phosphate (14-methyl-hexadecanoyl, anteiso-C17) + CoA in the cytosol. anteisoheptadecanoyl-glycerol-3-phosphate O-acyltransferase (EC 2.3.1.15), encoded by g.1095.peg.1433 and g.1095.peg.1813.
- ATP + CoA + Pimelate → AMP + Pimeloyl-CoA + Diphosphate in the cytosol. 6-carboxyhexanoate-CoA ligase (EC 6.2.1.14), no gene assigned.
- 1,2-Diacyl-sn-glycerol (didodecanoyl, n-C12:0) + ATP → ADP + H+ + 1,2-didodecanoyl-sn-glycerol 3-phosphate in the cytosol. diacylglycerol kinase (n-C12:0) (EC 2.7.1.107), encoded by g.1095.peg.677.
- CTP + H+ + 1,2-didodecanoyl-sn-glycerol 3-phosphate → CDP-1,2-didodecanoylglycerol + Diphosphate in the cytosol. CDP-diacylglycerol synthetase (n-C12:0) (EC 2.7.7.41), encoded by g.1095.peg.155 or g.1095.peg.290.
- CDP-1,2-didodecanoylglycerol + Glycerol 3-phosphate → CMP + H+ + Phosphatidylglycerophosphate (didodecanoyl, n-C12:0) in the cytosol. Phosphatidylglycerol synthase (n-C12:0) (EC 2.7.8.5), encoded by g.1095.peg.598 or g.1095.peg.2012.
- H2O + Phosphatidylglycerophosphate (didodecanoyl, n-C12:0) → Phosphatidylglycerol (didodecanoyl, n-C12:0) + phosphate in the cytosol. phosphatidylglycerol phosphate phosphatase (n-C14:0) (EC 3.1.3.27), encoded by g.1095.peg.603.
- CDP-1,2-didodecanoylglycerol + L-serine → CMP + H+ + phosphatidylserine (didodecanoyl, n-C12:0) in the cytosol. Phosphatidylserine syntase (n-C12:0) (EC 2.7.8.8), encoded by g.1095.peg.301.
- H+ + phosphatidylserine (didodecanoyl, n-C12:0) → CO2 + phosphatidylethanolamine (didodecanoyl, n-C12:0) in the cytosol. Phosphatidylserine decarboxylase (n-C12:0) (EC 4.1.1.65), encoded by g.1095.peg.1612.
- 1,2-Diacyl-sn-glycerol (ditetradecanoyl, n-C14:0) + ATP → ADP + H+ + 1,2-ditetradecanoyl-sn-glycerol 3-phosphate in the cytosol. diacylglycerol kinase (n-C14:0) (EC 2.7.1.107), encoded by g.1095.peg.677.
- 1,2-Diacyl-sn-glycerol (ditetradec-7-enoyl, n-C14:1) + ATP → ADP + H+ + 1,2-ditetradec-7-enoyl-sn-glycerol 3-phosphate in the cytosol. diacylglycerol kinase (n-C14:1) (EC 2.7.1.107), encoded by g.1095.peg.677.
- CTP + H+ + 1,2-ditetradec-7-enoyl-sn-glycerol 3-phosphate → CDP-1,2-ditetradec-7-enoylglycerol + Diphosphate in the cytosol. CDP-diacylglycerol synthetase (n-C14:1) (EC 2.7.7.41), encoded by g.1095.peg.290 or g.1095.peg.155.
- CDP-1,2-ditetradec-7-enoylglycerol + Glycerol 3-phosphate → CMP + H+ + Phosphatidylglycerophosphate (ditetradec-7-enoyl, n-C14:1) in the cytosol. Phosphatidylglycerol synthase (n-C14:1) (EC 2.7.8.5), encoded by g.1095.peg.598 or g.1095.peg.2012.
- H2O + Phosphatidylglycerophosphate (ditetradec-7-enoyl, n-C14:1) → Phosphatidylglycerol (ditetradec-7-enoyl, n-C14:1) + phosphate in the cytosol. phosphatidylglycerol phosphate phosphatase (n-C14:1) (EC 3.1.3.27), encoded by g.1095.peg.603.
- CDP-1,2-ditetradec-7-enoylglycerol + L-serine → CMP + H+ + phosphatidylserine (ditetradec-7-enoyl, n-C14:1) in the cytosol. Phosphatidylserine syntase (n-C14:1) (EC 2.7.8.8), encoded by g.1095.peg.301.
- H+ + phosphatidylserine (ditetradec-7-enoyl, n-C14:1) → CO2 + phosphatidylethanolamine (ditetradec-7-enoyl, n-C14:1) in the cytosol. Phosphatidylserine decarboxylase (n-C14:1) (EC 4.1.1.65), encoded by g.1095.peg.1612.
- 1,2-Diacyl-sn-glycerol (dihexadecanoyl, n-C16:0) + ATP → ADP + H+ + 1,2-dihexadecanoyl-sn-glycerol 3-phosphate in the cytosol. diacylglycerol kinase (n-C16:0) (EC 2.7.1.107), encoded by g.1095.peg.677.
- 1,2-Diacyl-sn-glycerol (dihexadec-9-enoyl, n-C16:1) + ATP → ADP + H+ + 1,2-dihexadec-9-enoyl-sn-glycerol 3-phosphate in the cytosol. diacylglycerol kinase (n-C16:1) (EC 2.7.1.107), encoded by g.1095.peg.677.
- CTP + H+ + 1,2-dihexadec-9-enoyl-sn-glycerol 3-phosphate → CDP-1,2-dihexadec-9-enoylglycerol + Diphosphate in the cytosol. CDP-diacylglycerol synthetase (n-C16:1) (EC 2.7.7.41), encoded by g.1095.peg.155 or g.1095.peg.290.
- CDP-1,2-dihexadec-9-enoylglycerol + Glycerol 3-phosphate → CMP + H+ + Phosphatidylglycerophosphate (dihexadec-9-enoyl, n-C16:1) in the cytosol. Phosphatidylglycerol synthase (n-C16:1) (EC 2.7.8.5), encoded by g.1095.peg.2012 or g.1095.peg.598.
- H2O + Phosphatidylglycerophosphate (dihexadec-9-enoyl, n-C16:1) → Phosphatidylglycerol (dihexadec-9-enoyl, n-C16:1) + phosphate in the cytosol. phosphatidylglycerol phosphate phosphatase (n-C16:1) (EC 3.1.3.27), encoded by g.1095.peg.603.
- CDP-1,2-dihexadec-9-enoylglycerol + L-serine → CMP + H+ + phosphatidylserine (dihexadec-9-enoyl, n-C16:1) in the cytosol. Phosphatidylserine syntase (n-C16:1) (EC 2.7.8.8), encoded by g.1095.peg.301.
- H+ + phosphatidylserine (dihexadec-9-enoyl, n-C16:1) → CO2 + phosphatidylethanolamine (dihexadec-9enoyl, n-C16:1) in the cytosol. Phosphatidylserine decarboxylase (n-C16:1) (EC 4.1.1.65), encoded by g.1095.peg.1612.
- 1,2-Diacyl-sn-glycerol (dioctadecanoyl, n-C18:0) + ATP → ADP + H+ + 1,2-dioctadecanoyl-sn-glycerol 3-phosphate in the cytosol. diacylglycerol kinase (n-C18:0) (EC 2.7.1.107), encoded by g.1095.peg.677.
- 1,2-Diacyl-sn-glycerol (dioctadec-11-enoyl, n-C18:1) + ATP → ADP + H+ + 1,2-dioctadec-11-enoyl-sn-glycerol 3-phosphate in the cytosol. diacylglycerol kinase (n-C18:1) (EC 2.7.1.107), encoded by g.1095.peg.677.
- CTP + H+ + 1,2-dioctadec-11-enoyl-sn-glycerol 3-phosphate → CDP-1,2-dioctadec-11-enoylglycerol + Diphosphate in the cytosol. CDP-diacylglycerol synthetase (n-C18:1) (EC 2.7.7.41), encoded by g.1095.peg.155 or g.1095.peg.290.
- CDP-1,2-dioctadec-11-enoylglycerol + Glycerol 3-phosphate → CMP + H+ + Phosphatidylglycerophosphate (dioctadec-11-enoyl, n-C18:1) in the cytosol. Phosphatidylglycerol synthase (n-C18:1) (EC 2.7.8.5), encoded by g.1095.peg.2012 or g.1095.peg.598.
- H2O + Phosphatidylglycerophosphate (dioctadec-11-enoyl, n-C18:1) → Phosphatidylglycerol (dioctadec-11-enoyl, n-C18:1) + phosphate in the cytosol. phosphatidylglycerol phosphate phosphatase (n-C18:1) (EC 3.1.3.27), encoded by g.1095.peg.603.
- CDP-1,2-dioctadec-11-enoylglycerol + L-serine → CMP + H+ + phosphatidylserine (dioctadec-11-enoyl, n-C18:1) in the cytosol. Phosphatidylserine syntase (n-C18:1) (EC 2.7.8.8), encoded by g.1095.peg.301.
- H+ + phosphatidylserine (dioctadec-11-enoyl, n-C18:1) → CO2 + phosphatidylethanolamine (dioctadec-11-enoyl, n-C18:1) in the cytosol. Phosphatidylserine decarboxylase (n-C18:1) (EC 4.1.1.65), encoded by g.1095.peg.1612.
- Dodecanoyl-ACP (n-C12:0ACP) + Glycerol 3-phosphate → 1-acyl-sn-glycerol 3-phosphate(2-) + acyl carrier protein in the cytosol. glycerol-3-phosphate acyltransferase (C12:0) (EC 2.3.1.15), encoded by g.1095.peg.1433 and g.1095.peg.1813.
- 1-acyl-sn-glycerol 3-phosphate(2-) + Dodecanoyl-ACP (n-C12:0ACP) → acyl carrier protein + 1,2-didodecanoyl-sn-glycerol 3-phosphate in the cytosol. 1-tetradecanoyl-sn-glycerol 3-phosphate O-acyltransferase (n-C12:0) (EC 2.3.1.51), encoded by g.1095.peg.413 or g.1095.peg.1346.
- Glycerol 3-phosphate + Myristoyl-ACP (n-C14:0ACP) → 1-tetradecanoyl-sn-glycerol 3-phosphate + acyl carrier protein in the cytosol. glycerol-3-phosphate acyltransferase (C14:0) (EC 2.3.1.15), encoded by g.1095.peg.1813 and g.1095.peg.1433.
- 1-tetradecanoyl-sn-glycerol 3-phosphate + Myristoyl-ACP (n-C14:0ACP) → acyl carrier protein + 1,2-ditetradecanoyl-sn-glycerol 3-phosphate in the cytosol. 1-tetradecanoyl-sn-glycerol 3-phosphate O-acyltransferase (n-C14:0) (EC 2.3.1.51), encoded by g.1095.peg.413 or g.1095.peg.1346.
- Glycerol 3-phosphate + cis-tetradec-7-enoyl-[acyl-carrier protein] (n-C14:1) → 1-tetradec-7-enoyl-sn-glycerol 3-phosphate + acyl carrier protein in the cytosol. glycerol-3-phosphate acyltransferase (C14:1) (EC 2.3.1.15), encoded by g.1095.peg.1813 and g.1095.peg.1433.
- 1-tetradec-7-enoyl-sn-glycerol 3-phosphate + cis-tetradec-7-enoyl-[acyl-carrier protein] (n-C14:1) → acyl carrier protein + 1,2-ditetradec-7-enoyl-sn-glycerol 3-phosphate in the cytosol. 1-tetradec-7-enoyl-sn-glycerol 3-phosphate O-acyltransferase (n-C14:1) (EC 2.3.1.51), encoded by g.1095.peg.413 or g.1095.peg.1346.
- Glycerol 3-phosphate + Palmitoyl-ACP (n-C16:0ACP) → 1-hexadecanoyl-sn-glycerol 3-phosphate + acyl carrier protein in the cytosol. glycerol-3-phosphate acyltransferase (C16:0) (EC 2.3.1.15), encoded by g.1095.peg.1433 and g.1095.peg.1813.
- 1-hexadecanoyl-sn-glycerol 3-phosphate + Palmitoyl-ACP (n-C16:0ACP) → acyl carrier protein + 1,2-dihexadecanoyl-sn-glycerol 3-phosphate in the cytosol. 1-hexadecanoyl-sn-glycerol 3-phosphate O-acyltransferase (n-C16:0) (EC 2.3.1.51), encoded by g.1095.peg.1346 or g.1095.peg.413.
- Glycerol 3-phosphate + cis-hexadec-9-enoyl-[acyl-carrier protein] (n-C16:1) → 1-hexadec-9-enoyl-sn-glycerol 3-phosphate + acyl carrier protein in the cytosol. glycerol-3-phosphate acyltransferase (C16:1) (EC 2.3.1.15), encoded by g.1095.peg.1433 and g.1095.peg.1813.
- 1-hexadec-9-enoyl-sn-glycerol 3-phosphate + cis-hexadec-9-enoyl-[acyl-carrier protein] (n-C16:1) → acyl carrier protein + 1,2-dihexadec-9-enoyl-sn-glycerol 3-phosphate in the cytosol. 1-hexadec-7-enoyl-sn-glycerol 3-phosphate O-acyltransferase (n-C16:1) (EC 2.3.1.51), encoded by g.1095.peg.1346 or g.1095.peg.413.
- Glycerol 3-phosphate + Octadecanoyl-ACP (n-C18:0ACP) → 1-octadecanoyl-sn-glycerol 3-phosphate + acyl carrier protein in the cytosol. glycerol-3-phosphate acyltransferase (C18:0) (EC 2.3.1.15), encoded by g.1095.peg.1813 and g.1095.peg.1433.
- 1-octadecanoyl-sn-glycerol 3-phosphate + Octadecanoyl-ACP (n-C18:0ACP) → acyl carrier protein + 1,2-dioctadecanoyl-sn-glycerol 3-phosphate in the cytosol. 1-octadecanoyl-sn-glycerol 3-phosphate O-acyltransferase (n-C18:0) (EC 2.3.1.51), encoded by g.1095.peg.413 or g.1095.peg.1346.
- Glycerol 3-phosphate + cis-octadec-11-enoyl-[acyl-carrier protein] (n-C18:1) → 1-octadec-11-enoyl-sn-glycerol 3-phosphate + acyl carrier protein in the cytosol. glycerol-3-phosphate acyltransferase (C18:1) (EC 2.3.1.15), encoded by g.1095.peg.1433 and g.1095.peg.1813.
- 1-octadec-11-enoyl-sn-glycerol 3-phosphate + cis-octadec-11-enoyl-[acyl-carrier protein] (n-C18:1) → acyl carrier protein + 1,2-dioctadec-11-enoyl-sn-glycerol 3-phosphate in the cytosol. 1-octadec-7-enoyl-sn-glycerol 3-phosphate O-acyltransferase (n-C18:1) (EC 2.3.1.51), encoded by g.1095.peg.1346 or g.1095.peg.413.
- Glycerol 3-phosphate + NAD+ ⇌ Dihydroxyacetone phosphate + H+ + NADH in the cytosol. Glycerol-3-Phosphate Dehydrogenase (NAD) (EC 1.1.1.94), encoded by g.1095.peg.1424 or g.1095.peg.1424.
- Glycerol 3-phosphate + NADP+ → Dihydroxyacetone phosphate + H+ + NADPH in the cytosol. glycerol-3-phosphate dehydrogenase (NADP) (EC 1.1.1.94), encoded by g.1095.peg.1424 or g.1095.peg.1424.
- 1,2-Dianteisoheptadecanoyl-sn-glycerol + ATP → ADP + H+ + 1,2-dianteisoheptadecanoyl-sn-glycerol 3-phosphate (14-methyl-hexadecanoyl, anteiso-C17) in the cytosol. anteisoheptadecanoyl-Diacylglycerol kinase (EC 2.7.1.107), encoded by g.1095.peg.677.
- 1,2-Dianteisopentadecanoyl-sn-glycerol + ATP → ADP + H+ + 1,2-dianteisopentadecanoyl-sn-glycerol 3-phosphate (12-methyl-tetradecanoyl, anteiso-C15) in the cytosol. anteisopentadecanoyl-Diacylglycerol kinase (EC 2.7.1.107), encoded by g.1095.peg.677.
- 1,2-Diisoheptadecanoyl-sn-glycerol + ATP → ADP + H+ + 1,2-diisoheptadecanoyl-sn-glycerol 3-phosphate (15-methyl-hexadecanoyl, iso-C17) in the cytosol. isoheptadecanoyl-Diacylglycerol kinase (EC 2.7.1.107), encoded by g.1095.peg.677.
- 1,2-Diisohexadecanoyl-sn-glycerol + ATP → ADP + H+ + 1,2-diisohexadecanoyl-sn-glycerol 3-phosphate (14-methyl-pentadecanoyl, iso-C16) in the cytosol. isohexadecanoyl-Diacylglycerol kinase (EC 2.7.1.107), encoded by g.1095.peg.677.
- 1,2-Diisopentadecanoyl-sn-glycerol + ATP → ADP + H+ + 1,2-diisopentadecanoyl-sn-glycerol 3-phosphate (13-methyl-tetradecanoyl, iso-C15) in the cytosol. isopentadecanoyl-Diacylglycerol kinase (EC 2.7.1.107), encoded by g.1095.peg.677.
- 1,2-Diisotetradecanoyl-sn-glycerol + ATP → ADP + H+ + 1,2-diisotetradecanoyl-sn-glycerol 3-phosphate (12-methyl-tridecanoyl, iso-C14) in the cytosol. isotetradecanoyl-Diacylglycerol kinase (EC 2.7.1.107), encoded by g.1095.peg.677.
- CTP + O-phosphonatoethanaminium(1-) + H+ → CDP-ethanolamine(1-) + Diphosphate in the cytosol. Phosphoethanolamine Cytidyltransferase (EC 2.7.7.14), encoded by g.1095.peg.1630 or g.1095.peg.1720.

Subsystem: Glycerophospholipid metabolism